blankName (saracardoso/Metabolic_Models): Beta oxidation of di-unsaturated fatty acids (n-6) (mitochondrial)
Organism: Homo sapiens
19 reactions and 16 genes.

reaction | equation | compartment | EC | gene rule | PMID
MAR03275 | FAD + linoleoyl-CoA → FADH2 + trans,cis,cis-2,9,12-octadecatrienoyl-CoA | mitochondria | 1.3.8.7, 1.3.8.8, 1.3.8.9, 1.3.99.- | ACADVL or ACADL or ACADM or ACAD9 | 8973539, 10407780, 11356167
MAR03277 | H2O + trans,cis,cis-2,9,12-octadecatrienoyl-CoA → (3S)-3-hydroxylinoleoyl-CoA | mitochondria | 4.2.1.17 | HADHA and EHHADH and ECHS1 | 9920399, 10407780, 7923814, 9568246
MAR03278 | (3S)-3-hydroxylinoleoyl-CoA + NAD+ → 3-oxolinoleoyl-CoA + H+ + NADH | mitochondria | 1.1.1.35, 1.1.1.211 | HSD17B10 and HADHA and HADH | 7846063
MAR03279 | 3-oxolinoleoyl-CoA + CoA → acetyl-CoA + cis,cis-palmito-7,10-dienoyl-CoA | mitochondria | 2.3.1.16, 1.1.1.211 | HADHA and HADHB and ACAA2 | 10407780, 9920399, 7923814, 9568246
MAR03280 | cis,cis-palmito-7,10-dienoyl-CoA + FAD → FADH2 + trans,cis,cis-2,7,10-hexadecatrienoyl-CoA | mitochondria | 1.3.8.7, 1.3.8.8, 1.3.8.9, 1.3.99.- | ACADVL or ACADL or ACADM or ACAD9 | 8973539, 10407780, 11356167
MAR03281 | H2O + trans,cis,cis-2,7,10-hexadecatrienoyl-CoA → (3S)-3-hydroxy-cis,cis-palmito-7,10-dienoyl-CoA | mitochondria | 4.2.1.17 | HADHA and EHHADH and ECHS1 | 9920399, 9568246, 7923814, 10407780, 7775433, 10407780
MAR03282 | (3S)-3-hydroxy-cis,cis-palmito-7,10-dienoyl-CoA + NAD+ → 3-oxo-cis,cis-7,10-hexadecadienoyl-CoA + H+ + NADH | mitochondria | 1.1.1.35, 1.1.1.211 | HSD17B10 and HADHA and HADH | 10407780, 7775433
MAR03283 | 3-oxo-cis,cis-7,10-hexadecadienoyl-CoA + CoA → acetyl-CoA + cis,cis-myristo-5,8-dienoyl-CoA | mitochondria | 2.3.1.16, 1.1.1.211 | HADHA and HADHB and ACAA2 | 10407780, 9568246, 7923814, 9920399, 7775433, 10407780
MAR03284 | cis,cis-myristo-5,8-dienoyl-CoA + FAD → FADH2 + trans-2-cis,cis-5,8-tetradecatrienoyl-CoA | mitochondria | 1.3.8.7, 1.3.8.8, 1.3.8.9, 1.3.99.- | ACADVL or ACADL or ACADM or ACAD9 | 8973539, 10407780, 11356167
MAR03285 | H2O + trans-2-cis,cis-5,8-tetradecatrienoyl-CoA → 3(S)-hydroxy-(5Z,8Z)-tetradecadienoyl-CoA | mitochondria | 4.2.1.17 | HADHA and EHHADH and ECHS1 | -
MAR03286 | 3(S)-hydroxy-(5Z,8Z)-tetradecadienoyl-CoA + NAD+ → 3-oxo-cis,cis-5,8-tetradecadienoyl-CoA + H+ + NADH | mitochondria | 1.1.1.35, 1.1.1.211 | HSD17B10 and HADHA and HADH | -
MAR03287 | 3-oxo-cis,cis-5,8-tetradecadienoyl-CoA + CoA → acetyl-CoA + cis,cis-3,6-dodecadienoyl-CoA | mitochondria | 2.3.1.16, 1.1.1.211 | HADHA and HADHB and ACAA2 | -
MAR03288 | cis,cis-3,6-dodecadienoyl-CoA → trans,cis-lauro-2,6-dienoyl-CoA | mitochondria | 5.3.3.8, 5.3.3.- | ECH1 or ECI1 or ECI2 or EHHADH | 10407780
MAR03290 | H2O + trans,cis-lauro-2,6-dienoyl-CoA → (3S)-3-hydroxydodec-cis-6-enoyl-CoA | mitochondria | 4.2.1.17 | HADHA and EHHADH and ECHS1 | 9920399, 10407780, 7923814, 9568246
MAR03292 | (3S)-3-hydroxydodec-cis-6-enoyl-CoA + NAD+ → 3-oxolaur-6-cis-enoyl-CoA + H+ + NADH | mitochondria | 1.1.1.35, 1.1.1.211 | HSD17B10 and HADHA and HADH | -
MAR03293 | 3-oxolaur-6-cis-enoyl-CoA + CoA → 4-cis-decenoyl-CoA + acetyl-CoA | mitochondria | 2.3.1.16, 1.1.1.211 | HADHA and HADHB and ACAA2 | 7923814, 9920399, 10407780, 9568246
MAR03294 | 4-cis-decenoyl-CoA + FAD → 2-trans-4-cis-decadienoyl-CoA + FADH2 | mitochondria | 1.3.8.7, 1.3.8.8, 1.3.8.9, 1.3.99.- | ACADVL or ACADL or ACADM or ACAD9 | 8973539, 10407780, 11356167
MAR03296 | 2-trans-4-cis-decadienoyl-CoA + H+ + NADH → NAD+ + trans-3-decenoyl-CoA | mitochondria | 1.3.1.34 | DECR1 or DECR2 | 7775433, 11356164 Closed in the default model.
MAR03298 | (2E)-decenoyl-CoA ⇌ trans-3-decenoyl-CoA | mitochondria | 5.3.3.8 | ECI1 or ECI2 | 11356164, 7775433